# Metabolic pathways - Malaciobacter canalis (part 6 of 6)
KEGG pathway acaa01100
Organism: Malaciobacter canalis (Prokaryotes > Bacteria > Campylobacterota > Malaciobacter)
Genes are placed on KEGG's reference pathway by orthology. The organism may not use every step.

Further reactions:
UDP-N-acetylmuramoyl-L-alanyl-D-glutamyl-6-carboxy-L-lysyl-D-alanyl-D-alanine <=> Undecaprenyl-diphospho-N-acetylmuramoyl-L-alanyl-D-glutamyl-meso-2,6-diaminopimeloyl-D-alanyl-D-alanine. UDP-N-acetylmuramoyl-L-alanyl-D-glutamyl-6-carboxy-L-lysyl-D-alanyl-D-alanine + di-trans,poly-cis-Undecaprenyl phosphate <=> UMP + Undecaprenyl-diphospho-N-acetylmuramoyl-L-alanyl-D-glutamyl-meso-2,6-diaminopimeloyl-D-alanyl-D-alanine (R05630, EC 2.7.8.13). Catalysed by phospho-N-acetylmuramoyl-pentapeptide-transferase: mraY (ACAN_2340).
Undecaprenyl-diphospho-N-acetylmuramoyl-L-alanyl-D-glutamyl-meso-2,6-diaminopimeloyl-D-alanyl-D-alanine <=> Undecaprenyl-diphospho-N-acetylmuramoyl-(N-acetylglucosamine)-L-alanyl-D-glutamyl-meso-2,6-diaminopimeloyl-D-alanyl-D-alanine. Undecaprenyl-diphospho-N-acetylmuramoyl-L-alanyl-D-glutamyl-meso-2,6-diaminopimeloyl-D-alanyl-D-alanine + UDP-N-acetyl-alpha-D-glucosamine <=> Undecaprenyl-diphospho-N-acetylmuramoyl-(N-acetylglucosamine)-L-alanyl-D-glutamyl-meso-2,6-diaminopimeloyl-D-alanyl-D-alanine + UDP (R05032, EC 2.4.1.227). Catalysed by UDP-N-acetylglucosamine--N-acetylmuramyl-(pentapeptide) pyrophosphoryl-undecaprenol N-acetylglucosamine transferase: murG (ACAN_2352).
O-Succinyl-L-homoserine <=> 2-Oxobutanoate. O-Succinyl-L-homoserine + H2O <=> 2-Oxobutanoate + Succinate + Ammonia (R00999, EC 2.5.1.48). Catalysed by cystathionine gamma-synthase: ACAN_0788.
O-Succinyl-L-homoserine <=> L-Homocysteine. O-Succinyl-L-homoserine + Hydrogen sulfide <=> L-Homocysteine + Succinate (R01288, EC 2.5.1.48). Catalysed by cystathionine gamma-synthase: ACAN_0788.
3-Hydroxyanthranilate <=> Cinnavalininate. 2 3-Hydroxyanthranilate + 4 Oxygen <=> Cinnavalininate + 2 Superoxide + 2 Hydrogen peroxide + 2 H+ (R02670, EC 1.11.1.6). Catalysed by catalase: katA (ACAN_0514).
Nicotinate D-ribonucleotide <=> Nicotinate. Nicotinate D-ribonucleotide + Diphosphate + ADP + Orthophosphate <=> Nicotinate + 5-Phospho-alpha-D-ribose 1-diphosphate + ATP + H2O + H+ (R01724, EC 6.3.4.21). Catalysed by nicotinate phosphoribosyltransferase: pncBI (ACAN_1865).
Nicotinate D-ribonucleotide <=> Nicotinate D-ribonucleoside. Nicotinate D-ribonucleotide + H2O <=> Nicotinate D-ribonucleoside + Orthophosphate (R03346, EC 3.1.3.5). Catalysed by 5'/3'-nucleotidase: umpG.
NAD+ <=> NADP+. ATP + NAD+ <=> ADP + NADP+ (R00104, EC 2.7.1.23). Catalysed by NAD+ kinase: ppnK (ACAN_2295).
dGDP <=> dGTP. dGTP + Pyruvate <=> dGDP + Phosphoenolpyruvate (R01858, EC 2.7.1.40). Catalysed by pyruvate kinase: pykF.
dGDP <=> dGMP. ATP + dGMP <=> ADP + dGDP (R02090, EC 2.7.4.8). Catalysed by guanylate kinase: gmk.
L-Alanine <=> D-Alanine (R00401, EC 5.1.1.1). Catalysed by alanine racemase: alr (ACAN_1013).
Formate <=> CO2. Formate + NAD+ <=> H+ + CO2 + NADH (R00519, EC 1.17.1.9). Catalysed by formate dehydrogenase major subunit: fdhA (ACAN_2033); formate dehydrogenase iron-sulfur subunit: fdhGII (ACAN_2032); formate dehydrogenase subunit gamma: fdhC (ACAN_2031).
Formate <=> CO2. Formate + Coenzyme F420 <=> CO2 + Reduced coenzyme F420 (R10797, EC 1.17.98.3). Catalysed by formate dehydrogenase (coenzyme F420) alpha subunit: fdhH.
Indole <=> L-Tryptophan. L-Serine + Indole <=> L-Tryptophan + H2O (R00674, EC 4.2.1.20). Catalysed by tryptophan synthase alpha chain: trpA; tryptophan synthase beta chain: trpB1, trpB2.
Pyridoxal phosphate <=> Pyridoxamine phosphate. Pyridoxamine phosphate + H2O + Oxygen <=> Pyridoxal phosphate + Ammonia + Hydrogen peroxide (R00277, EC 1.4.3.5). Catalysed by pyridoxamine 5'-phosphate oxidase: pdxH.
O-Phospho-L-serine <=> L-Cysteine. O-Phospho-L-serine + Hydrogen sulfide <=> L-Cysteine + Orthophosphate (R07274, EC 2.5.1.47). Catalysed by cysteine synthase: cysK.
Thymine <=> Thymidine. Thymidine + Orthophosphate <=> Thymine + 2-Deoxy-D-ribose 1-phosphate (R01570, EC 2.4.2.2). Catalysed by purine/pyrimidine-nucleoside phosphorylase: ACAN_0906.
dTTP <=> dTMP. dTTP + H2O <=> dTMP + Diphosphate (R11323, EC 3.6.1.-). Catalysed by nucleoside triphosphate pyrophosphatase: maf.
Thymidine <=> dTMP. dTMP + H2O <=> Thymidine + Orthophosphate (R01569, EC 3.1.3.5). Catalysed by 5'/3'-nucleotidase: umpG.
7,8-Diaminononanoate <=> 8-Amino-7-(carboxyamino)nonanoate. 7,8-Diaminononanoate + CO2 <=> 8-Amino-7-(carboxyamino)nonanoate (R12933, EC 6.3.3.3). Catalysed by dethiobiotin synthetase: bioD.
Biotin <=> Biotinyl-5'-AMP. ATP + Biotin <=> Diphosphate + Biotinyl-5'-AMP (R01074, EC 6.3.4.15). Catalysed by BirA family transcriptional regulator, biotin operon repressor / biotin---[acetyl-CoA-carboxylase] ligase: birA (ACAN_2086).
Biotinyl-5'-AMP <=> Holo-[carboxylase]. Biotinyl-5'-AMP + Apo-[carboxylase] <=> AMP + Holo-[carboxylase] (R05145, EC 6.3.4.15). Catalysed by BirA family transcriptional regulator, biotin operon repressor / biotin---[acetyl-CoA-carboxylase] ligase: birA.
HCO3- <=> CO2. HCO3- + H+ <=> CO2 + H2O (R10092, EC 4.2.1.1). Catalysed by carbonic anhydrase: canB1 (ACAN_1108), canB2 (ACAN_2463); carbonic anhydrase: cah (ACAN_1112).
Tetrahydrobiopterin <=> 7,8-Dihydrobiopterin. Tetrahydrobiopterin + NADP+ <=> 7,8-Dihydrobiopterin + NADPH + H+ (R11765, EC 1.5.1.3). Catalysed by dihydrofolate reductase: folA.
N-Acylsphingosine <=> Sphingomyelin. Sphingomyelin + H2O <=> N-Acylsphingosine + Choline phosphate (R02541, EC 3.1.4.12). Catalysed by sphingomyelin phosphodiesterase 2: ACAN_0957.
Reduced FMN <=> FMN. Reduced FMN + NADP+ <=> FMN + NADPH + H+ (R05706, EC 1.5.1.39). Catalysed by FMN reductase [NAD(P)H]: rdxA.
Reduced FMN <=> Dimethylbenzimidazole. Reduced FMN + Oxygen <=> Dimethylbenzimidazole + D-Erythrose 4-phosphate + H2O (R09083, EC 1.13.11.79). Catalysed by 5,6-dimethylbenzimidazole synthase: bluB (ACAN_0060).
Reduced FMN <=> Prenylated FMNH2. Dimethylallyl phosphate + Reduced FMN <=> Prenylated FMNH2 + Orthophosphate (R11225, EC 2.5.1.129). Catalysed by flavin prenyltransferase: ubiX.
Trimethylamine <=> Trimethylamine N-oxide. Trimethylamine + 2 Ferricytochrome c + H2O <=> Trimethylamine N-oxide + 2 Ferrocytochrome c + 2 H+ (R02560, EC 1.7.2.3). Catalysed by trimethylamine-N-oxide reductase (cytochrome c): ACAN_0086, ACAN_2317.
Molybdoenzyme molybdenum cofactor <=> Guanylyl molybdenum cofactor. Molybdoenzyme molybdenum cofactor + GTP <=> Guanylyl molybdenum cofactor + Diphosphate (R11581, EC 2.7.7.77). Catalysed by molybdenum cofactor guanylyltransferase: mobA (ACAN_0248).
5-Oxoproline <=> L-Glutamate. ATP + 5-Oxoproline + 2 H2O <=> ADP + Orthophosphate + L-Glutamate (R00251, EC 3.5.2.9). Catalysed by 5-oxoprolinase (ATP-hydrolysing) subunit A: ACAN_1077.
Propanoate <=> Propanoyl-CoA. ATP + Propanoate + CoA <=> AMP + Diphosphate + Propanoyl-CoA (R00925, EC 6.2.1.1). Catalysed by acetyl-CoA synthetase: ACAN_1330.
Propanoate <=> Propanoyl phosphate. ATP + Propanoate <=> ADP + Propanoyl phosphate (R01353, EC 2.7.2.1). Catalysed by acetate kinase: ackA1, ackA2.
myo-Inositol 4-phosphate <=> myo-Inositol. myo-Inositol 4-phosphate + H2O <=> myo-Inositol + Orthophosphate (R01186, EC 3.1.3.25). Catalysed by myo-inositol-1(or 4)-monophosphatase: suhB, ACAN_1983.
Glycerone <=> Glycerone phosphate. Phosphoenolpyruvate + Glycerone <=> Pyruvate + Glycerone phosphate (R01012, EC 2.7.1.121). Catalysed by phosphoenolpyruvate---glycerone phosphotransferase subunit DhaM: ACAN_0940.
Carboxyspermidine <=> Spermidine. Carboxyspermidine <=> Spermidine + CO2 (R09081, EC 4.1.1.96). Catalysed by carboxynorspermidine decarboxylase: nspC.
Agmatine <=> N1-[(S)-3-amino-3-carboxypropyl]agmatine. N1-[(S)-3-amino-3-carboxypropyl]agmatine + NADP+ + H2O <=> Agmatine + L-Aspartate 4-semialdehyde + NADPH + H+ (R13291, EC 1.5.1.55). Catalysed by carboxyaminopropylagmatine dehydrogenase: ACAN_2179.
N1-[(S)-3-amino-3-carboxypropyl]agmatine <=> N1-(3-Aminopropyl)agmatine. N1-[(S)-3-amino-3-carboxypropyl]agmatine <=> N1-(3-Aminopropyl)agmatine + CO2 (R13284, EC 4.1.1.127). Catalysed by carboxyaminopropylagmatine decarboxylase: nspC.
L-Glutamate 5-semialdehyde <=> L-Glutamate. L-Glutamate 5-semialdehyde + NAD+ + H2O <=> L-Glutamate + NADH + H+ (R00245, EC 1.2.1.88). Catalysed by RHH-type transcriptional regulator, proline utilization regulon repressor / proline dehydrogenase / delta 1-pyrroline-5-carboxylate dehydrogenase: putA.
3'-Phosphoadenylyl sulfate <=> Adenylyl sulfate. 3'-Phosphoadenylyl sulfate + H2O <=> Adenylyl sulfate + Orthophosphate (R00508, EC 3.1.3.7). Catalysed by bifunctional oligoribonuclease and PAP phosphatase NrnA: nrnA (ACAN_0387).
sn-Glycerol 3-phosphate <=> Glycerone phosphate. sn-Glycerol 3-phosphate + NAD+ <=> Glycerone phosphate + NADH + H+ (R00842, EC 1.1.1.94). Catalysed by glycerol-3-phosphate dehydrogenase (NAD(P)+): gpsA (ACAN_0082).
sn-Glycerol 3-phosphate <=> Glycerone phosphate. sn-Glycerol 3-phosphate + NADP+ <=> Glycerone phosphate + NADPH + H+ (R00844, EC 1.1.1.94). Catalysed by glycerol-3-phosphate dehydrogenase (NAD(P)+): gpsA.
sn-Glycerol 3-phosphate <=> 1-Acyl-sn-glycerol 3-phosphate. Acyl phosphate + sn-Glycerol 3-phosphate <=> 1-Acyl-sn-glycerol 3-phosphate + Orthophosphate (R12241, EC 2.3.1.275). Catalysed by acyl phosphate:glycerol-3-phosphate acyltransferase: plsY (ACAN_0384).
1-Organyl-2-lyso-sn-glycero-3-phosphocholine <=> 1-Radyl-2-acyl-sn-glycero-3-phosphocholine. 1-Radyl-2-acyl-sn-glycero-3-phosphocholine + H2O <=> 1-Organyl-2-lyso-sn-glycero-3-phosphocholine + Carboxylate (R07387, EC 3.1.1.4). Catalysed by phospholipase A1/A2: pldA.
1,2-Diacyl-sn-glycerol <=> Phosphatidate. ATP + 1,2-Diacyl-sn-glycerol <=> ADP + Phosphatidate (R02240, EC 2.7.1.107). Catalysed by diacylglycerol kinase (ATP): dgkA (ACAN_1978).
1-Aminocyclopropane-1-carboxylate <=> 2-Oxobutanoate. 1-Aminocyclopropane-1-carboxylate + H2O <=> 2-Oxobutanoate + Ammonia (R00997, EC 3.5.99.7). Catalysed by 1-aminocyclopropane-1-carboxylate deaminase: acd (ACAN_0528).
CDP-diacylglycerol <=> Phosphatidylglycerophosphate. CDP-diacylglycerol + sn-Glycerol 3-phosphate <=> CMP + Phosphatidylglycerophosphate (R01801, EC 2.7.8.5). Catalysed by CDP-diacylglycerol---glycerol-3-phosphate 3-phosphatidyltransferase: pgsA (ACAN_1829).
Phosphatidylglycerophosphate <=> Phosphatidylglycerol. Phosphatidylglycerophosphate + H2O <=> Phosphatidylglycerol + Orthophosphate (R02029, EC 3.1.3.27). Catalysed by phosphatidylglycerophosphatase A: pgpA (ACAN_0172).
D-Glucose 6-phosphate <=> D-Fructose 6-phosphate (R00771, EC 5.3.1.9). Catalysed by glucose-6-phosphate isomerase: pgi.
Cys-Gly <=> Glycine + L-Cysteine. Cys-Gly + H2O <=> L-Cysteine + Glycine (R00899, EC 3.4.11.1, 3.4.13.-). Catalysed by leucyl aminopeptidase: ACAN_0871; dipeptidase D: pepD (ACAN_1333).
R-S-Cysteinylglycine <=> S-Substituted L-cysteine. R-S-Cysteinylglycine + H2O <=> S-Substituted L-cysteine + Glycine (R04951, EC 3.4.11.1, 3.4.13.-). Catalysed by leucyl aminopeptidase: ACAN_0871; dipeptidase D: pepD.
Glutathione disulfide <=> Glutathione. Hydrogen peroxide + 2 Glutathione <=> Glutathione disulfide + 2 H2O (R00274, EC 1.11.1.9). Catalysed by glutathione peroxidase: ACAN_1705.
L-Fuculose 1-phosphate <=> Glycerone phosphate. L-Fuculose 1-phosphate <=> Glycerone phosphate + (S)-Lactaldehyde (R02262, EC 4.1.2.17). Catalysed by L-fuculose-phosphate aldolase: ACAN_1595.
Nitroalkane <=> Nitrite. Ethylnitronate + Oxygen + Reduced FMN <=> Acetaldehyde + Nitrite + FMN + H2O (R00025, EC 1.13.12.16). Catalysed by nitronate monooxygenase: npd (ACAN_0841).
L-Asparagine <=> L-Aspartate. L-Asparagine + H2O <=> L-Aspartate + Ammonia (R00485, EC 3.5.1.1). Catalysed by L-asparaginase: ACAN_0688, ansB (ACAN_2573).
L-Asparagine <=> L-Aspartate. ATP + L-Aspartate + L-Glutamine + H2O <=> AMP + Diphosphate + L-Asparagine + L-Glutamate (R00578, EC 6.3.5.4). Catalysed by asparagine synthase (glutamine-hydrolysing): asnBII (ACAN_0062).
ITP <=> IMP. ITP + H2O <=> IMP + Diphosphate (R00720, EC 3.6.1.66). Catalysed by XTP/dITP diphosphohydrolase: ACAN_0740.
ITP <=> IDP. ATP + IDP <=> ADP + ITP (R00722, EC 2.7.4.6). Catalysed by nucleoside-diphosphate kinase: ndk.
O-Acetyl-L-homoserine <=> L-Homocysteine. O-Acetyl-L-homoserine + Hydrogen sulfide <=> L-Homocysteine + Acetate (R01287, EC 2.5.1.49). Catalysed by O-acetylhomoserine (thiol)-lyase: metY.
2-Oxosuccinamate <=> Oxaloacetate. 2-Oxosuccinamate + H2O <=> Oxaloacetate + Ammonia (R00348, EC 3.5.1.3). Catalysed by omega-amidase: ACAN_0025.
Acyl-[acyl-carrier protein] <=> trans-2,3-Dehydroacyl-[acyl-carrier protein]. Acyl-[acyl-carrier protein] + NADP+ <=> trans-2,3-Dehydroacyl-[acyl-carrier protein] + NADPH + H+ (R01404, EC 1.3.1.10). Catalysed by enoyl-[acyl-carrier protein] reductase I: fabI.
Deoxycytidine <=> dCMP. dCMP + H2O <=> Deoxycytidine + Orthophosphate (R01664, EC 3.1.3.5). Catalysed by 5'/3'-nucleotidase: umpG.
Pyridoxal <=> Pyridoxamine. Pyridoxamine + H2O + Oxygen <=> Pyridoxal + Ammonia + Hydrogen peroxide (R01710, EC 1.4.3.5). Catalysed by pyridoxamine 5'-phosphate oxidase: pdxH.
Pyridoxal <=> Pyridoxine. Pyridoxine + Oxygen <=> Pyridoxal + Hydrogen peroxide (R01711, EC 1.4.3.5). Catalysed by pyridoxamine 5'-phosphate oxidase: pdxH.
(R)-S-Lactoylglutathione <=> (R)-Lactate. (R)-S-Lactoylglutathione + H2O <=> Glutathione + (R)-Lactate (R01736, EC 3.1.2.6). Catalysed by hydroxyacylglutathione hydrolase: ACAN_1339.
O-Acetyl-L-homoserine <=> L-Homoserine. Acetyl-CoA + L-Homoserine <=> CoA + O-Acetyl-L-homoserine (R01776, EC 2.3.1.31). Catalysed by homoserine O-acetyltransferase/O-succinyltransferase: metX.
O-Acetyl-L-homoserine <=> L-Homocysteine. O-Acetyl-L-homoserine + Thiosulfate + Thioredoxin + H+ <=> L-Homocysteine + Sulfite + Thioredoxin disulfide + Acetate (R02026). Catalysed by cystathionine gamma-synthase: ACAN_0788; O-acetylhomoserine (thiol)-lyase: metY.
Arachidonate <=> Phosphatidylcholine. Phosphatidylcholine + H2O <=> 1-Acyl-sn-glycero-3-phosphocholine + Arachidonate (R01317, EC 3.1.1.4). Catalysed by phospholipase A1/A2: pldA.
Nicotinamide-beta-riboside <=> Nicotinamide D-ribonucleotide. Nicotinamide D-ribonucleotide + H2O <=> Nicotinamide-beta-riboside + Orthophosphate (R02323, EC 3.1.3.5). Catalysed by 5'/3'-nucleotidase: umpG.
Nicotinamide D-ribonucleotide <=> NAD+. ATP + Nicotinamide D-ribonucleotide <=> Diphosphate + NAD+ (R00137, EC 2.7.7.18). Catalysed by nicotinate-nucleotide adenylyltransferase: nadD.
Nicotinamide D-ribonucleotide <=> Nicotinate D-ribonucleotide. Nicotinamide D-ribonucleotide + H2O <=> Nicotinate D-ribonucleotide + Ammonia (R02322, EC 3.5.1.42). Catalysed by nicotinamide-nucleotide amidase: pncC (ACAN_0670).
Deoxyuridine <=> dUMP. dUMP + H2O <=> Deoxyuridine + Orthophosphate (R02102, EC 3.1.3.5). Catalysed by 5'/3'-nucleotidase: umpG.
beta-D-Fructose 6-phosphate <=> alpha-D-Glucose 6-phosphate. alpha-D-Glucose 6-phosphate <=> beta-D-Fructose 6-phosphate (R02740, EC 5.3.1.9). Catalysed by glucose-6-phosphate isomerase: pgi.
3-Oxoacyl-[acyl-carrier protein] <=> (3R)-3-Hydroxyacyl-[acyl-carrier protein]. (3R)-3-Hydroxyacyl-[acyl-carrier protein] + NADP+ <=> 3-Oxoacyl-[acyl-carrier protein] + NADPH + H+ (R02767, EC 1.1.1.100). Catalysed by 3-oxoacyl-[acyl-carrier protein] reductase: fabG.
(3R)-3-Hydroxyacyl-[acyl-carrier protein] <=> trans-2,3-Dehydroacyl-[acyl-carrier protein]. (3R)-3-Hydroxyacyl-[acyl-carrier protein] <=> trans-2,3-Dehydroacyl-[acyl-carrier protein] + H2O (R10208, EC 4.2.1.59). Catalysed by 3-hydroxyacyl-[acyl-carrier-protein] dehydratase: fabZ.
UDP-N-acetylmuramoyl-L-alanine <=> UDP-N-acetylmuramoyl-L-alanyl-D-glutamate. ATP + UDP-N-acetylmuramoyl-L-alanine + D-Glutamate <=> ADP + Orthophosphate + UDP-N-acetylmuramoyl-L-alanyl-D-glutamate (R02783, EC 6.3.2.9). Catalysed by UDP-N-acetylmuramoylalanine--D-glutamate ligase: murD (ACAN_2339).
UDP-N-acetylmuramoyl-L-alanyl-gamma-D-glutamyl-L-lysine <=> UDPMurNAc(oyl-L-Ala-D-gamma-Glu-L-Lys-D-Ala-D-Ala). ATP + UDP-N-acetylmuramoyl-L-alanyl-gamma-D-glutamyl-L-lysine + D-Alanyl-D-alanine <=> ADP + Orthophosphate + UDPMurNAc(oyl-L-Ala-D-gamma-Glu-L-Lys-D-Ala-D-Ala) (R04573, EC 6.3.2.10). Catalysed by UDP-N-acetylmuramoyl-tripeptide--D-alanyl-D-alanine ligase: murF.
UDPMurNAc(oyl-L-Ala-D-gamma-Glu-L-Lys-D-Ala-D-Ala) <=> MurAc(oyl-L-Ala-D-gamma-Glu-L-Lys-D-Ala-D-Ala)-diphospho-undecaprenol. UDPMurNAc(oyl-L-Ala-D-gamma-Glu-L-Lys-D-Ala-D-Ala) + di-trans,poly-cis-Undecaprenyl phosphate <=> UMP + MurAc(oyl-L-Ala-D-gamma-Glu-L-Lys-D-Ala-D-Ala)-diphospho-undecaprenol (R05629, EC 2.7.8.13). Catalysed by phospho-N-acetylmuramoyl-pentapeptide-transferase: mraY.
MurAc(oyl-L-Ala-D-gamma-Glu-L-Lys-D-Ala-D-Ala)-diphospho-undecaprenol <=> Undecaprenyl-diphospho-N-acetylmuramoyl-(N-acetylglucosamine)-L-alanyl-gamma-D-glutamyl-L-lysyl-D-alanyl-D-alanine. MurAc(oyl-L-Ala-D-gamma-Glu-L-Lys-D-Ala-D-Ala)-diphospho-undecaprenol + UDP-N-acetyl-alpha-D-glucosamine <=> Undecaprenyl-diphospho-N-acetylmuramoyl-(N-acetylglucosamine)-L-alanyl-gamma-D-glutamyl-L-lysyl-D-alanyl-D-alanine + UDP (R05662, EC 2.4.1.227). Catalysed by UDP-N-acetylglucosamine--N-acetylmuramyl-(pentapeptide) pyrophosphoryl-undecaprenol N-acetylglucosamine transferase: murG.
XTP <=> Xanthosine 5'-phosphate. XTP + H2O <=> Xanthosine 5'-phosphate + Diphosphate (R02720, EC 3.6.1.66). Catalysed by XTP/dITP diphosphohydrolase: ACAN_0740.
Pantetheine <=> Pantetheine 4'-phosphate. ATP + Pantetheine <=> ADP + Pantetheine 4'-phosphate (R02971, EC 2.7.1.33). Catalysed by type III pantothenate kinase: coaX.
UDP-N-acetylmuramoyl-L-alanine <=> UDP-N-acetylmuramate. ATP + UDP-N-acetylmuramate + L-Alanine <=> ADP + Orthophosphate + UDP-N-acetylmuramoyl-L-alanine (R03193, EC 6.3.2.8). Catalysed by UDP-N-acetylmuramate--alanine ligase: murC (ACAN_2515).
O-Acetyl-L-homoserine <=> L-Cystathionine. O-Acetyl-L-homoserine + L-Cysteine <=> L-Cystathionine + Acetate (R03217, EC 2.5.1.48). Catalysed by cystathionine gamma-synthase: ACAN_0788.
2',3'-Cyclic AMP <=> 3'-AMP. 2',3'-Cyclic AMP + H2O <=> 3'-AMP (R03537, EC 3.1.4.16). Catalysed by 2',3'-cyclic-nucleotide 2'-phosphodiesterase: ACAN_0580.
3'-AMP <=> Adenosine. 3'-AMP + H2O <=> Adenosine + Orthophosphate (R01562, EC 3.1.3.6). Catalysed by 5'/3'-nucleotidase: umpG.
2',3'-Cyclic UMP <=> 3'-UMP. 2',3'-Cyclic UMP + H2O <=> 3'-UMP (R03538, EC 3.1.4.16). Catalysed by 2',3'-cyclic-nucleotide 2'-phosphodiesterase: ACAN_0580.
3'-UMP <=> Uridine. 3'-UMP + H2O <=> Uridine + Orthophosphate (R01877, EC 3.1.3.6). Catalysed by 5'/3'-nucleotidase: umpG.
Carbamate <=> Carbamoyl phosphate. ATP + Carbamate <=> ADP + Carbamoyl phosphate (R01395, EC 6.3.5.5). Catalysed by carbamoyl-phosphate synthase large subunit: carB; carbamoyl-phosphate synthase small subunit: carA.
D-Allose 6-phosphate <=> D-Allulose 6-phosphate (R09030, EC 5.3.1.6). Catalysed by ribose 5-phosphate isomerase B: rpiB.
L-Selenocysteine <=> L-Alanine + Hydrogen selenide. L-Selenocysteine + Reduced acceptor <=> Hydrogen selenide + L-Alanine + Acceptor (R03599, EC 4.4.1.16). Catalysed by cysteine desulfurase / selenocysteine lyase: sufS (ACAN_0803).
Hydrogen selenide <=> Selenophosphoric acid. ATP + Hydrogen selenide + H2O <=> AMP + Selenophosphoric acid + Orthophosphate (R03595, EC 2.7.9.3). Catalysed by selenide, water dikinase: selD (ACAN_2043).
Selenophosphoric acid <=> L-Selenocysteinyl-tRNA(Sec). L-Seryl-tRNA(Sec) + Selenophosphoric acid <=> L-Selenocysteinyl-tRNA(Sec) + Orthophosphate (R08219, EC 2.9.1.1). Catalysed by L-seryl-tRNA(Ser) seleniumtransferase: selA (ACAN_2045).
Linoleate <=> Phosphatidylcholine. Phosphatidylcholine + H2O <=> 1-Acyl-sn-glycero-3-phosphocholine + Linoleate (R07064, EC 3.1.1.4). Catalysed by phospholipase A1/A2: pldA.
Glutaminyl-tRNA <=> L-Glutamine. ATP + L-Glutamine + tRNA(Gln) <=> AMP + Diphosphate + Glutaminyl-tRNA (R03652, EC 6.1.1.18). Catalysed by glutaminyl-tRNA synthetase: ACAN_1051.
Phylloquinone <=> Phylloquinol. Phylloquinone + NADH + H+ <=> Phylloquinol + NAD+ (R03816, EC 1.6.5.2). Catalysed by NAD(P)H dehydrogenase (quinone): ACAN_2637.
Glutaminyl-tRNA <=> L-Glutamyl-tRNA(Gln). Glutaminyl-tRNA + L-Glutamate + Orthophosphate + ADP <=> L-Glutamyl-tRNA(Gln) + L-Glutamine + ATP + H2O (R03905, EC 6.3.5.7). Catalysed by aspartyl-tRNA(Asn)/glutamyl-tRNA(Gln) amidotransferase subunit A: gatA (ACAN_1197); aspartyl-tRNA(Asn)/glutamyl-tRNA(Gln) amidotransferase subunit B: gatB (ACAN_0081); aspartyl-tRNA(Asn)/glutamyl-tRNA(Gln) amidotransferase subunit C: gatC (ACAN_2520).
2',3'-Cyclic CMP <=> 3'-CMP. 2',3'-Cyclic CMP + H2O <=> 3'-CMP (R03929, EC 3.1.4.16). Catalysed by 2',3'-cyclic-nucleotide 2'-phosphodiesterase: ACAN_0580.
3'-CMP <=> Cytidine. 3'-CMP + H2O <=> Cytidine + Orthophosphate (R02370, EC 3.1.3.6). Catalysed by 5'/3'-nucleotidase: umpG.
L-Selenocysteine <=> L-Selenocystathionine. O-Phosphorylhomoserine + L-Selenocysteine <=> L-Selenocystathionine + Orthophosphate (R04944, EC 2.5.1.48). Catalysed by cystathionine gamma-synthase: ACAN_0788.
L-Selenocystathionine <=> Selenohomocysteine. L-Selenocystathionine + H2O <=> Selenohomocysteine + Ammonia + Pyruvate (R04941, EC 4.4.1.13). Catalysed by cysteine-S-conjugate beta-lyase: metC; cysteine-S-conjugate beta-lyase: ACAN_2370.
Selenohomocysteine <=> L-Selenomethionine. Selenohomocysteine + 5-Methyltetrahydropteroyltri-L-glutamate <=> L-Selenomethionine + Tetrahydropteroyltri-L-glutamate (R09365, EC 2.1.1.13, 2.1.1.14). Catalysed by 5-methyltetrahydrofolate--homocysteine methyltransferase: metH; 5-methyltetrahydropteroyltriglutamate--homocysteine methyltransferase: metE.
L-Selenomethionine <=> Selenomethionyl-tRNA(Met). ATP + L-Selenomethionine + tRNA(Met) <=> AMP + Diphosphate + Selenomethionyl-tRNA(Met) (R04773, EC 6.1.1.10). Catalysed by methionyl-tRNA synthetase: metS (ACAN_1421).
L-Selenocysteine <=> L-Selenocystathionine. O-Succinyl-L-homoserine + L-Selenocysteine <=> L-Selenocystathionine + Succinate (R04946, EC 2.5.1.48). Catalysed by cystathionine gamma-synthase: ACAN_0788.
2',3'-Cyclic GMP <=> Guanosine 3'-phosphate. 2',3'-Cyclic GMP + H2O <=> Guanosine 3'-phosphate (R05135, EC 3.1.4.16). Catalysed by 2',3'-cyclic-nucleotide 2'-phosphodiesterase: ACAN_0580.
Guanosine 3'-phosphate <=> Guanosine. Guanosine 3'-phosphate + H2O <=> Guanosine + Orthophosphate (R02148, EC 3.1.3.6). Catalysed by 5'/3'-nucleotidase: umpG.
Cobalt-precorrin 3 <=> Cobalt-precorrin 4. Cobalt-precorrin 3 + S-Adenosyl-L-methionine <=> Cobalt-precorrin 4 + S-Adenosyl-L-homocysteine (R05809, EC 2.1.1.131). Catalysed by precorrin-3B C17-methyltransferase / cobalt-factor III methyltransferase: cbiH.
1-(1-Alkenyl)-sn-glycero-3-phosphoethanolamine <=> O-1-Alk-1-enyl-2-acyl-sn-glycero-3-phosphoethanolamine. O-1-Alk-1-enyl-2-acyl-sn-glycero-3-phosphoethanolamine + H2O <=> 1-(1-Alkenyl)-sn-glycero-3-phosphoethanolamine + Carboxylate (R07379, EC 3.1.1.4). Catalysed by phospholipase A1/A2: pldA.
(S)-2-Aminobutanoate <=> 2-Oxobutanoate. (S)-2-Aminobutanoate + 2-Oxoglutarate <=> 2-Oxobutanoate + L-Glutamate (R10991, EC 2.6.1.42). Catalysed by branched-chain amino acid aminotransferase: ilvE.
gamma-L-Glutamyl-L-2-aminobutyrate <=> Ophthalmate. ATP + gamma-L-Glutamyl-L-2-aminobutyrate + Glycine <=> ADP + Orthophosphate + Ophthalmate (R10994, EC 6.3.2.3). Catalysed by glutathione synthase: ACAN_1398.
H. pylori KDO2-lipid IVA <=> Stearoyl-KDO2-lipid IVA. Octadecanoyl-[acyl-carrier protein] + H. pylori KDO2-lipid IVA <=> Stearoyl-KDO2-lipid IVA + Acyl-carrier protein (R12193, EC 2.3.1.-). Catalysed by Kdo2-lipid IVA lauroyltransferase/acyltransferase: ACAN_1979.
Acyl-[acyl-carrier protein] <=> Acyl phosphate. Acyl-[acyl-carrier protein] + Orthophosphate <=> Acyl phosphate + Acyl-carrier protein (R12240, EC 2.3.1.274). Catalysed by phosphate acyltransferase: plsX (ACAN_2437).
Acyl-[acyl-carrier protein] + Malonyl-[acyl-carrier protein] <=> 3-Oxoacyl-[acyl-carrier protein] + CO2 + Acyl-carrier protein (R02768, EC 2.3.1.179). Catalysed by 3-oxoacyl-[acyl-carrier-protein] synthase II: fabF.

Other genes on the map:
ccoN (ACAN_0370): cytochrome c oxidase CcoNOPQ, cbb3-type, subunit I [K00404; EC 7.1.1.9]
ccoO (ACAN_0371): cytochrome c oxidase CcoNOPQ, cbb3-type, membrane-bound monoheme cytochrome c subunit II [K00405]
ccoP (ACAN_0373): cytochrome c oxidase CcoNOPQ, cbb3-type, membrane-bound monoheme cytochrome c subunit III [K00406]
ccoQ (ACAN_0372): cytochrome c oxidase CcoNOPQ, cbb3-type, subunit IV [K00407]
petA (ACAN_0421): ubiquinol cytochrome c oxidoreductase PetABC, [2Fe-2S] subunit [K00411; EC 7.1.1.8]
petB (ACAN_0420): ubiquinol cytochrome c oxidoreductase PetABC, cytochrome b subunit [K00412]
petC (ACAN_0419): ubiquinol cytochrome c oxidoreductase PetABC, membrane-bound cytochrome c subunit [K00413]
atpB (ACAN_0429): ATP synthase, F0 complex, a subunit [K02108]
atpF (ACAN_2082): ATP synthase, F0 complex, b subunit [K02109]
atpF' (ACAN_2083): ATP synthase, F0 complex, b' subunit [K02109]
atpE (ACAN_0770): ATP synthase, F0 complex, c subunit [K02110]
atpA (ACAN_2080): ATP synthase, F1 complex, alpha subunit [K02111; EC 7.1.2.2, 7.2.2.1]
atpD (ACAN_2078): ATP synthase, F1 complex, beta subunit [K02112; EC 7.1.2.2, 7.2.2.1]
atpH (ACAN_2081): ATP synthase, F1 complex, delta subunit [K02113]
atpC (ACAN_2077): ATP synthase, F1 complex, epsilon subunit [K02114]
atpG (ACAN_2079): ATP synthase, F1 complex, gamma subunit [K02115]
waaC (ACAN_1980): heptosyltransferase I [K02841; EC 2.4.99.23]
waaF (ACAN_1963): heptosyltransferase II [K02843; EC 2.4.99.24]
ACAN_1975: putative membrane protein [K02847; EC 2.4.99.26]
ftsI (ACAN_2354): cell division protein FtsI / penicillin-binding protein [K03587; EC 3.4.16.4]
ndh (ACAN_2704): NADH dehydrogenase [K03885; EC 1.6.5.9]
pbpA (ACAN_2344): penicillin-binding protein 1A [K05366; EC 2.4.99.28, 3.4.16.4]
mrdA (ACAN_1664): penicillin-binding protein 2 [K05515; EC 3.4.16.4]
ACAN_0286: hypothetical protein [K07260; EC 3.4.17.14]
ACAN_2733: D-alanyl-D-alanine carboxypeptidase, VanY family [K07260; EC 3.4.17.14]
cccA1 (ACAN_0691): periplasmic monoheme cytochrome c553 [K08738]
cccA2 (ACAN_1588): periplasmic monoheme cytochrome c553 [K08738]
cccA3 (ACAN_1613): periplasmic monoheme cytochrome c553 [K08738]

Modules complete in this genome:
Valine/isoleucine biosynthesis, pyruvate => valine / 2-oxobutanoate => isoleucine (M00019)
Cysteine biosynthesis, serine => cysteine (M00021)
Shikimate pathway, phosphoenolpyruvate + erythrose-4P => chorismate (M00022)
Tryptophan biosynthesis, chorismate => tryptophan (M00023)
Histidine biosynthesis, PRPP => histidine (M00026)
Ornithine biosynthesis, glutamate => ornithine (M00028)
De novo purine biosynthesis, PRPP + glutamine => IMP (M00048)
Adenine ribonucleotide biosynthesis, IMP => ADP,ATP (M00049)
Guanine ribonucleotide biosynthesis, IMP => GDP,GTP (M00050)
Pyrimidine ribonucleotide biosynthesis, UMP => UDP/UTP,CDP/CTP (M00052)
Cytochrome c oxidase, cbb3-type (M00156)
Ectoine biosynthesis, aspartate => ectoine (M00033)
Deoxyribonucleotide biosynthesis, ADP/GDP/CDP/UDP => dATP/dGTP/dCTP/dUTP (M00053)
CMP-KDO biosynthesis, ribulose-5P => CMP-KDO (M00063)
ADP-LDmanHep biosynthesis, sedoheptulose-7P => ADP-LDmanHep (M00064)
NADH:quinone oxidoreductase, prokaryotes (M00144)
Citrate cycle, first carbon oxidation, oxaloacetate => 2-oxoglutarate (M00010)
Glycolysis, core module involving three-carbon compounds (M00002)
Gluconeogenesis, oxaloacetate => fructose-6P (M00003)
PRPP biosynthesis, ribose-5P => PRPP (M00005)
NAD biosynthesis, aspartate => quinolinate => NAD (M00115)
Pantothenate biosynthesis, valine/L-aspartate => pantothenate (M00119)
Pentose phosphate pathway, non-oxidative phase, fructose-6P => ribose-5P (M00007)
Proline biosynthesis, glutamate => proline (M00015)
Lysine biosynthesis, succinyl-DAP pathway, aspartate => lysine (M00016)
Methionine biosynthesis, aspartate => homoserine => methionine (M00017)
Threonine biosynthesis, aspartate => homoserine => threonine (M00018)
Coenzyme A biosynthesis, pantothenate => CoA (M00120)
Heme biosynthesis, plants and bacteria, glutamate => heme (M00121)
Biotin biosynthesis, pimeloyl-ACP/CoA => biotin (M00123)
Cytochrome bc1 complex respiratory unit (M00151)
Dissimilatory nitrate reduction, nitrate => ammonia (M00530)
Sulfur oxidation, SOX system, thiosulfate => sulfate (M00595)
Isoleucine biosynthesis, threonine => 2-oxobutanoate => isoleucine (M00570)
F-type ATPase, prokaryotes and chloroplasts (M00157)
Phosphate acetyltransferase-acetate kinase pathway, acetyl-CoA => acetate (M00579)
Leucine biosynthesis, 2-oxoisovalerate => 2-oxoisocaproate (M00432)
Fatty acid biosynthesis, initiation (M00082)
Fatty acid biosynthesis, elongation (M00083)
Pyruvate oxidation, pyruvate => acetyl-CoA (M00307)
Phosphatidylethanolamine (PE) biosynthesis, PA => PS => PE (M00093)
Arginine biosynthesis, ornithine => arginine (M00844)
Molybdenum cofactor biosynthesis, GTP => molybdenum cofactor (M00880)
Menaquinone biosynthesis, modified futalosine pathway (M00931)
Proline degradation, proline => glutamate (M00970)
UDP-GlcNAc biosynthesis, prokaryotes, Fru-6P => UDP-GlcNAc (M00909)
UDP-MurNAc biosynthesis, Fru-6P => UDP-MurNAc (M00995)
PreQ1 biosynthesis, GTP => 7-Aminomethyl-7-deazaguanine (M00988)
UDP-GlcA/GalA biosynthesis, UDP-Glc => UDP-GlcA => UDP-GalA (M00999)
UDP-ManNAcA biosynthesis, UDP-GlcNAc => UDP-ManNAcA (M01014)
